Fructose and mannose metabolism in an organism or community that the file does not name
Subsystem of Mergem of new_model translated to metanetx (mergem v1.1.0) (natJimenez/eukaryo_methods), a genome-scale metabolic model of an organism or community that the file does not name. It holds 17 reactions and 35 genes.
The model file names no subsystems; reactions are grouped by the subsystem or pathway that their identifiers have in BiGG, VMH, KEGG or MetaCyc, so a group may be only a fragment of its pathway.

reaction | equation | compartment | EC | gene rule | PMID
Phosmanmut-Rxn.D | D-Mannose1-Phosphate ⇌ D-Mannose-6-Phosphate | cytosol | - | sphq:BWQ93_17040 or psyt:DSAG12_01831 or mrm:A7982_06354 or salg:BS332_15335 or epo:Epro_0891 or tam:Theam_0976 | -
D-Mannose-6-Phosphate Aldose-Ketose-Isomerase | D-Mannose-6-Phosphate ⇌ Beta-D-Fructose 6-Phosphate | cytosol | - | caby:Cabys_1587 | -
Atp:D-Fructose 6-Phosphotransferase | Atp + D-Fructose ⇌ Adp + H+ + Beta-D-Fructose 6-Phosphate | cytosol | - | sted:SPTER_29710 or pft:JBW_00035 or dgi:Desgi_2644 or hmo:HM1_0763 | -
Atp:D-Mannose 6-Phosphotransferase | Atp + D-Mannose ⇌ Adp + H+ + D-Mannose-6-Phosphate | cytosol | - | sted:SPTER_29710 or pft:JBW_00035 or dgi:Desgi_2644 or hmo:HM1_0763 | -
Beta-D-Fructan Fructohydrolase | Levan + H2O ⇌ D-Fructose | cytosol | - | pms:KNP414_01883 or marf:CJ739_2575 | -
Atp:D-Fructose 1-Phosphotransferase | Atp + D-Fructose ⇌ D-Fructose-1-Phosphate + Adp + H+ | cytosol | - | nhl:Nhal_0504 | -
Rxn-8631.E | D-Fructose-1-Phosphate ⇌ Glycerone-Phosphate + D-Glyceraldehyde | cytosol | - | xtn:FD63_14870 or alg:AQULUS_18120 or fer:FNB15_11875 or sdf:ACG33_10965 | -
Atp:D-Glyceraldehyde 3-Phosphotransferase | Atp + D-Glyceraldehyde ⇌ Adp + H+ + Glyceraldehyde3-Phosphate | cytosol | - | bpy:Bphyt_6567 | -
L-Fuculose-1-Phosphate Lactaldehyde-Lyase | L-Fuculose1-Phosphate ⇌ L-Lactaldehyde + Glycerone-Phosphate | cytosol | - | cbo:CBO1270 or rpne:NCTC8284_00979 or dau:Daud_0650 | -
D-Glucitol:Nad+ 2-Oxidoreductase | Nad + Sorbitol ⇌ Nadh + H+ + D-Fructose | cytosol | - | tco:Theco_2762 | -
L-Fuconate Hydro-Lyase | L-Fuconate → 2-Dehydro-3-Deoxy-L-Fuconate + H2O | cytosol | - | pls:VT03_30345 | -
D-Fructose-2,6-Bisphosphate 2-Phosphohydrolase | D-Fructose 2,6-Bisphosphate + H2O → Phosphate + Beta-D-Fructose 6-Phosphate | cytosol | - | mrm:A7982_08451 or samy:DB32_005535 | -
Atp:6-Deoxy-L-Galactose 1-Phosphotransferase | L-Fucose + Atp ⇌ L-Fucose 1-Phosphate + Adp + H+ | cytosol | - | blab:EYS05_17015 | -
Mannose-1-Phosphate Guanylyltransferase | Gtp + D-Mannose1-Phosphate → Ppi + Gdp-Mannose | cytosol | - | barc:AOA65_1944 or ccel:CCDG5_0904 or paa:Paes_0234 or epo:Epro_0891 or tam:Theam_0976 or ful:C4N20_04100 | -
Gdpmandehydra-Rxn.N | Gdp-Mannose → Gdp-4-Dehydro-D-Rhamnose + H2O | cytosol | - | dml:Dmul_33450 | -
Gdp-L-Fucose Synthase | Nadph + H+ + Gdp-4-Dehydro-D-Rhamnose ⇌ Gdp-L-Fucose + Nadp | cytosol | - | sgn:SGRA_3599 | -
Beta-D-Mannan Hydrolases | 1,4-Beta-D-Mannan + H2O ⇌ 2 Beta-D-Mannose | cytosol | - | esr:ES1_05570 or cyn:Cyan7425_2272 | -